Pseudomonas putida KT2440 SEED model (ModelSEED/ProjectNotebooks): Ubiquinone and other terpenoid-quinone biosynthesis
Organism: Pseudomonas putida KT2440
3 reactions and 4 genes.
The model file names no subsystems; reactions are grouped by the subsystem or pathway that their identifiers have in BiGG, VMH, KEGG or MetaCyc, so a group may be only a fragment of its pathway.

reaction | equation | compartment | EC | gene rule | PMID
4-Coumarate:CoA ligase (AMP-forming) | ATP + CoA + H+ + 4-Coumarate => PPi + AMP + 4-Coumaroyl-CoA | cytosol | 6.2.1.12 | peg.3326 | -
L-Tyrosine:2-oxoglutarate aminotransferase | 2-Oxoglutarate + L-Tyrosine <=> L-Glutamate + p-hydroxyphenylpyruvate | cytosol | 2.6.1.1 | (peg.1953) or (peg.3556) | -
4-Hydroxyphenylpyruvate:oxygen oxidoreductase | O2 + p-hydroxyphenylpyruvate => CO2 + Homogentisate | cytosol | 1.13.11.27 | peg.3401 | -

Genes: peg.3326, peg.3401, peg.1953, peg.3556